Glutathione metabolism in Streptococcus pneumoniae GA54644
Subsystem of AGORA2 Streptococcus pneumoniae GA54644, a genome-scale metabolic model of Streptococcus pneumoniae GA54644, version 2.01. It holds 5 reactions and 3 genes.

reaction | equation | compartment | EC | gene rule | PMID
Alanyl Aminopeptidase (Cys-Gly) | L-cysteinylglycine + H2O -> L-cysteine + Glycine | cytosol | 3.4.11.1, 3.4.11.2, 3.4.11.23, 3.4.13.-, 3.4.13.18 | SPAR118_RS08640 or SPAR118_RS04490 | -
Gamma-Glutamylcysteine Synthetase | ATP + L-cysteine + L-glutamate -> ADP + gamma-L-Glutamyl-L-cysteine + H+ + phosphate | cytosol | 6.3.2.2 | - | -
Glutathione Synthetase | ATP + gamma-L-Glutamyl-L-cysteine + Glycine -> ADP + Reduced glutathione + H+ + phosphate | cytosol | 6.3.2.3 | - | -
glutathione disulfide reductase | 2 Reduced glutathione + NADP+ <-> Oxidized glutathione + H+ + NADPH | cytosol | 1.8.1.7 | SPAR118_RS07085 | -
Gamma-glutamyltransferase | L-cysteinylglycine + L-glutamate -> Reduced glutathione + H2O | cytosol | 2.3.2.2 | - | -